Serinicoccus-marinus (paromita98/RECONSTRUCTION-OF-GENOME-SCALE-METABOLIC-MODEL): tunicamycin biosynthesis
Organism: Serinicoccus marinus
30 reactions and 1 gene.

1. NAD+ phosphohydrolase, EC 3.6.1.22
   H2O + NAD => 2 H+ + AMP + Nicotinamide ribonucleotide  (cytosol)

2. Nicotinamide ribonucleotide phosphohydrolase, EC 3.1.3.5
   H2O + Nicotinamide ribonucleotide => Phosphate + N-Ribosylnicotinamide  (cytosol)
   Genes: NZ_CP043808_1_1515496_1514852

3. FAD nucleotidohydrolase, EC 3.6.1.9, 3.6.1.19
   H2O + FAD => 2 H+ + AMP + FMN  (cytosol)

4. Adenosine 5'-monophosphate phosphohydrolase, EC 3.1.3.5
   H2O + AMP => Phosphate + Adenosine  (cytosol)
   Genes: NZ_CP043808_1_1515496_1514852

5. UDP-glucose glucophosphohydrolase, EC 3.6.1.9, 3.6.1.19
   H2O + UDP-glucose => 2 H+ + UMP + Glucose-1-phosphate  (cytosol)

6. Uridine 5'-monophosphate phosphohydrolase, EC 3.1.3.5
   H2O + UMP => Phosphate + Uridine  (cytosol)
   Genes: NZ_CP043808_1_1515496_1514852

7. GTP diphosphohydrolase (diphosphate-forming), EC 3.6.1.9, 3.6.1.19
   H2O + GTP => PPi + 2 H+ + GMP  (cytosol)

8. Guanosine 5'-monophosphate phosphohydrolase, EC 3.1.3.5
   H2O + GMP => Phosphate + Guanosine  (cytosol)
   Genes: NZ_CP043808_1_1515496_1514852

9. 3'-phosphoadenylyl-sulfate sulfohydrolase, EC 3.6.1.9, 3.6.1.19
   H2O + 3-phosphoadenylylsulfate => 2 H+ + Adenosine 3-5-bisphosphate + Sulfate  (cytosol)

10. Cytidine-5'-monophosphate phosphohydrolase, EC 3.1.3.5
   H2O + CMP => Phosphate + Cytidine  (cytosol)
   Genes: NZ_CP043808_1_1515496_1514852

11. Uridine triphosphate pyrophosphohydrolase, EC 3.6.1.9, 3.6.1.19
   H2O + UTP => PPi + 2 H+ + UMP  (cytosol)

12. Inosine 5'-triphosphate pyrophosphohydrolase, EC 3.6.1.9, 3.6.1.19
   H2O + ITP => PPi + 2 H+ + IMP  (cytosol)

13. Inosine 5'-monophosphate phosphohydrolase, EC 3.1.3.5
   H2O + IMP => Phosphate + Inosine  (cytosol)
   Genes: NZ_CP043808_1_1515496_1514852

14. Thymidylate 5'-phosphohydrolase, EC 3.1.3.5
   H2O + dTMP => Phosphate + Thymidine  (cytosol)
   Genes: NZ_CP043808_1_1515496_1514852

15. 2'-Deoxycytidine 5'-monophosphate phosphohydrolase, EC 3.1.3.5
   H2O + dCMP => Phosphate + Deoxycytidine  (cytosol)
   Genes: NZ_CP043808_1_1515496_1514852

16. 2'-Deoxyguanosine 5'-triphosphate diphosphohydrolase, EC 3.6.1.9, 3.6.1.19
   H2O + dGTP => PPi + 2 H+ + dGMP  (cytosol)

17. 2'-Deoxyguanosine 5'-monophosphate phosphohydrolase, EC 3.1.3.5
   H2O + dGMP => Phosphate + Deoxyguanosine  (cytosol)
   Genes: NZ_CP043808_1_1515496_1514852

18. 2'-Deoxyadenosine 5'-monophosphate phosphohydrolase, EC 3.1.3.5
   H2O + dAMP => Phosphate + Deoxyadenosine  (cytosol)
   Genes: NZ_CP043808_1_1515496_1514852

19. dUTP nucleotidohydrolase, EC 3.6.1.9, 3.6.1.19
   H2O + dUTP => PPi + 2 H+ + dUMP  (cytosol)

20. 2'-Deoxyuridine 5'-monophosphate phosphohydrolase, EC 3.1.3.5
   H2O + dUMP => Phosphate + Deoxyuridine  (cytosol)
   Genes: NZ_CP043808_1_1515496_1514852

21. XTP pyrophosphohydrolase, EC 3.6.1.9, 3.6.1.19
   H2O + XTP => PPi + 2 H+ + XMP  (cytosol)

22. Xanthosine 5'-phosphate phosphohydrolase, EC 3.1.3.5
   H2O + XMP => Phosphate + Xanthosine  (cytosol)
   Genes: NZ_CP043808_1_1515496_1514852

23. Deamino-NAD+ nucleotidohydrolase, EC 3.6.1.22
   H2O + Deamido-NAD => 2 H+ + AMP + Nicotinate ribonucleotide  (cytosol)

24. Nicotinate D-ribonucleotide phosphohydrolase, EC 3.1.3.5
   H2O + Nicotinate ribonucleotide => Phosphate + Nicotinate D-ribonucleoside  (cytosol)
   Genes: NZ_CP043808_1_1515496_1514852

25. Dephospho-CoA nucleotidohydrolase, EC 3.6.1.9, 3.6.1.19
   H2O + Dephospho-CoA => 2 H+ + AMP + Phosphopantetheine  (cytosol)

26. 2'-Deoxyinosine-5'-triphosphate pyrophosphohydrolase, EC 3.6.1.9, 3.6.1.19
   H2O + dITP => PPi + 2 H+ + dIMP  (cytosol)

27. 5'-nucleotidase (dIMP), EC 3.1.3.5
   H2O + dIMP => Phosphate + Deoxyinosine  (cytosol)
   Genes: NZ_CP043808_1_1515496_1514852

28. 5'-ribonucleotide phosphohydrolase, EC 3.1.3.5
   H2O + 5'-Ribonucleotide => Phosphate + H+ + Ribonucleoside  (cytosol)
   Genes: NZ_CP043808_1_1515496_1514852

29. Dinucleotide nucleotidohydrolase, EC 3.6.1.9, 3.6.1.19
   H2O + Dinucleotide => 2 Mononucleotide  (cytosol)

30. inosine triphosphate pyrophosphatase, EC 3.6.1.9, 3.6.1.19
   H2O + 6-Thioinosine-5'-triphosphate => PPi + H+ + 6-Thioinosine 5'-monophosphate  (cytosol)